ModelinRefCondition_sl2a6o_c (bgoli/cbmpy-dev): Fructose and mannose metabolism
Organism: an organism or community that the file does not name
3 reactions.
The model file names no subsystems; reactions are grouped by the subsystem or pathway that their identifiers have in BiGG, VMH, KEGG or MetaCyc, so a group may be only a fragment of its pathway.

1. GDP-L-fucose synthase (GFUCS), EC 1.1.1.271
   H+ + Nicotinamide adenine dinucleotide phosphate - reduced + GDP-4-dehydro-6-deoxy-D-mannose -> Nicotinamide adenine dinucleotide phosphate + GDP-L-fucose  (cytosol)

2. D-Fructose 1-phosphate D-glyceraldehyde-3-phosphate-lyase (FBA2), EC 4.1.2.13
   D-Fructose 1-phosphate <-> D-Glyceraldehyde + Dihydroxyacetone phosphate  (cytosol)

3. mannose-1-phosphate guanylyltransferase (MAN1PT), EC 2.7.7.13
   H+ + GTP + D-Mannose 1-phosphate -> Diphosphate + GDP-D-mannose  (cytosol)